# Starch and sucrose metabolism - Pseudomonas chlororaphis subsp. piscium
KEGG pathway pchp00500
Organism: Pseudomonas chlororaphis subsp. piscium (Prokaryotes > Bacteria > other Gammaproteobacteria > Pseudomonas)
The steps and any description are KEGG's general ones. This genome's genes are matched to them by orthology.
Only part of this genome's gene assignments is listed here.
Class: Metabolism > Carbohydrate metabolism

Trehalose biosynthesis, D-glucose-1P => trehalose (module M00565, partly present)
Step 1: D-Glucose 1-phosphate => ADP-glucose. Reaction R00948.
Step 2: ADP-glucose => Amylose. ADP-glucose + Amylose <=> ADP + Amylose (R02421, EC 2.4.1.21). Catalysed by starch synthase: C4K32_2930.
Step 3: Amylose <=> Starch (R02110, EC 2.4.1.18). Catalysed by 1,4-alpha-glucan branching enzyme: C4K32_2920.
Step 4: Starch => Maltodextrin. Starch + n H2O <=> (n+1) Maltodextrin (R11261, EC 3.2.1.68). Catalysed by isoamylase: C4K32_2925.
Step 5: Maltodextrin <=> 1-alpha-D-[(1->4)-alpha-D-Glucosyl](n-1)-alpha-D-glucopyranoside (R01824, EC 5.4.99.15). Catalysed by (1->4)-alpha-D-glucan 1-alpha-D-glucosylmutase: C4K32_2927.
Step 6: 1-alpha-D-[(1->4)-alpha-D-Glucosyl](n-1)-alpha-D-glucopyranoside => alpha,alpha-Trehalose. 1-alpha-D-[(1->4)-alpha-D-Glucosyl](n-1)-alpha-D-glucopyranoside + H2O <=> alpha,alpha-Trehalose + Maltodextrin (R11256, EC 3.2.1.141). Catalysed by maltooligosyltrehalose trehalohydrolase: C4K32_2929.

Glycogen degradation, glycogen => glucose-6P (module M00855, partly present)
Step 1: Starch => D-Glucose 1-phosphate. Starch + Orthophosphate <=> Amylose + D-Glucose 1-phosphate (R02111, EC 2.4.1.1). Catalysed by glycogen phosphorylase: C4K32_0404; 4-alpha-glucanotransferase: C4K32_2928.
Step 2: D-Glucose 1-phosphate <=> D-Glucose 6-phosphate (R08639, EC 5.4.2.2). Catalysed by phosphoglucomutase: C4K32_3358; phosphomannomutase / phosphoglucomutase: C4K32_6133.

Further reactions
* D-Glucose 1-phosphate => UDP-glucose. UTP + D-Glucose 1-phosphate <=> Diphosphate + UDP-glucose (R00289, EC 2.7.7.9). Catalysed by UTP--glucose-1-phosphate uridylyltransferase: C4K32_3476.
* D-Glucose 1-phosphate => CDP-glucose. CTP + D-Glucose 1-phosphate <=> Diphosphate + CDP-glucose (R00956, EC 2.7.7.33). Catalysed by glucose-1-phosphate cytidylyltransferase: C4K32_1690.
* D-Glucose => D-Glucose 6-phosphate. ATP + D-Glucose <=> ADP + D-Glucose 6-phosphate (R00299, EC 2.7.1.2). Catalysed by glucokinase: C4K32_4808.
* D-Glucose 6-phosphate <=> D-Fructose 6-phosphate (R00771, EC 5.3.1.9). Catalysed by glucose-6-phosphate isomerase: C4K32_5351.
* alpha,alpha'-Trehalose 6-phosphate => D-Glucose + D-Glucose 6-phosphate. H2O + alpha,alpha'-Trehalose 6-phosphate <=> D-Glucose + D-Glucose 6-phosphate (R00837, EC 3.2.1.93). Catalysed by trehalose-6-phosphate hydrolase: C4K32_5043.
* alpha,alpha-Trehalose => alpha,alpha'-Trehalose 6-phosphate. alpha,alpha-Trehalose + Protein N(pi)-phospho-L-histidine <=> alpha,alpha'-Trehalose 6-phosphate + Protein histidine (R02780, EC 2.7.1.201). Catalysed by trehalose PTS system EIIBC or EIIBCA component: C4K32_5044.
* alpha-Maltose 1-phosphate => Amylose. alpha-Maltose 1-phosphate + Amylose(n) <=> Orthophosphate + Amylose(n+2) (R09994, EC 2.4.99.16). Catalysed by starch synthase (maltosyl-transferring): C4K32_2918.
* Cellobiose => D-Glucose. Cellobiose + H2O <=> 2 D-Glucose (R00306, EC 3.2.1.21). Catalysed by beta-glucosidase: C4K32_1442.
* Cellodextrin => Cellobiose + D-Glucose. Cellodextrin + (n-2) H2O <=> (n-2) D-Glucose + Cellobiose (R02887, EC 3.2.1.21). Catalysed by beta-glucosidase: C4K32_1442.
* Starch <=> Dextrin + Maltose (R02112, EC 3.2.1.1). Catalysed by maltose alpha-D-glucosyltransferase / alpha-amylase: C4K32_2919.
* Maltose <=> alpha,alpha-Trehalose (R01557, EC 5.4.99.16). Catalysed by maltose alpha-D-glucosyltransferase / alpha-amylase: C4K32_2919.
* Maltose => D-Glucose + Amylose. Amylose + n D-Glucose <=> n Maltose (R05196, EC 2.4.1.25). Catalysed by 4-alpha-glucanotransferase: C4K32_2928.
* Maltodextrin => Maltose. Maltodextrin + H2O <=> Maltose (R11262, EC 3.2.1.1). Catalysed by maltose alpha-D-glucosyltransferase / alpha-amylase: C4K32_2919.
* D-Fructose => D-Fructose 6-phosphate. ATP + D-Fructose <=> ADP + D-Fructose 6-phosphate (R00760, EC 2.7.1.4). Catalysed by fructokinase: C4K32_3058.
* Sucrose => Levan + D-Glucose. D-Glucose + Levan <=> Sucrose + Levan (R05140, EC 2.4.1.10). Catalysed by levansucrase: C4K32_5099.
* beta-D-Glucoside => D-Glucose. beta-D-Glucoside + H2O <=> D-Glucose + ROH (R03527, EC 3.2.1.21). Catalysed by beta-glucosidase: C4K32_1442.
